A KEGG organism pathway
Organism: Bergeyella cardium (Prokaryotes > Bacteria > Bacteroidota > Bergeyella) (part 2 of 4)
Genes are placed on KEGG's reference pathway by orthology. The organism may not use every step.

## Reaction sequence 15 (genes listed for only part of it)
1) Acetyl-CoA <=> Malonyl-CoA. ATP + Acetyl-CoA + HCO3- <=> ADP + Orthophosphate + Malonyl-CoA (R00742, EC 6.4.1.2). Catalysed by acetyl-CoA carboxylase, biotin carboxylase subunit: accC (DBX24_04695); acetyl-CoA carboxylase carboxyl transferase subunit alpha: DBX24_02935; acetyl-CoA carboxylase carboxyl transferase subunit beta: accD (DBX24_03775); acetyl-CoA carboxylase biotin carboxyl carrier protein: accB (DBX24_04690).
2) Malonyl-CoA <=> Malonyl-[acyl-carrier protein]. Malonyl-CoA + Acyl-carrier protein <=> CoA + Malonyl-[acyl-carrier protein] (R01626, EC 2.3.1.39). Catalysed by [acyl-carrier-protein] S-malonyltransferase: fabD (DBX24_04755).
3) From the substrate of step 1: Acetyl-CoA <=> Acetyl-[acyl-carrier protein]. Reaction R01624. No gene is listed for this step.
4) Acetyl-[acyl-carrier protein] + Malonyl-[acyl-carrier protein] <=> Acetoacetyl-[acp]. Reaction R04355 (fabF), as in step 1 of reaction sequence 1.
* Alternative to steps 3-4: Acetyl-CoA + Malonyl-[acyl-carrier protein] <=> Acetoacetyl-[acp]. Acetyl-CoA + Malonyl-[acyl-carrier protein] <=> Acetoacetyl-[acp] + CoA + CO2 (R10707, EC 2.3.1.180). Catalysed by 3-oxoacyl-[acyl-carrier-protein] synthase III: DBX24_01390, fabH (DBX24_08015), DBX24_08170.

## Reaction sequence 16
1) D-Glucose 1-phosphate <=> dTDP-glucose. dTTP + D-Glucose 1-phosphate <=> Diphosphate + dTDP-glucose (R02328, EC 2.7.7.24). Catalysed by glucose-1-phosphate thymidylyltransferase: DBX24_06350, rfbA (DBX24_06505).
2) dTDP-glucose <=> dTDP-4-oxo-6-deoxy-D-glucose. dTDP-glucose <=> dTDP-4-oxo-6-deoxy-D-glucose + H2O (R06513, EC 4.2.1.46). Catalysed by dTDP-glucose 4,6-dehydratase: rfbB (DBX24_06500).
3) dTDP-4-oxo-6-deoxy-D-glucose <=> dTDP-4-dehydro-beta-L-rhamnose (R06514, EC 5.1.3.13). Catalysed by dTDP-4-dehydrorhamnose 3,5-epimerase: rfbC (DBX24_06495).
4) dTDP-4-dehydro-beta-L-rhamnose <=> dTDP-L-rhamnose. dTDP-L-rhamnose + NADP+ <=> dTDP-4-dehydro-beta-L-rhamnose + NADPH + H+ (R02777, EC 1.1.1.133). Catalysed by dTDP-4-dehydrorhamnose reductase: rfbD (DBX24_03335).

## Reaction sequence 17
1) Octanoyl-[acp] <=> [Lipoyl-carrier protein E2]-N6-octanoyl-L-lysine. Octanoyl-[acp] + Lipoyl-carrier protein E2 <=> [Lipoyl-carrier protein E2]-N6-octanoyl-L-lysine + Acyl-carrier protein (R12427, EC 2.3.1.181). Catalysed by lipoyl(octanoyl) transferase: lipB (DBX24_00120).
2) [Lipoyl-carrier protein E2]-N6-octanoyl-L-lysine <=> Enzyme N6-(dihydrolipoyl)lysine. [Lipoyl-carrier protein E2]-N6-octanoyl-L-lysine + [Fe-S] cluster scaffold protein carrying a [4Fe-4S]2+ cluster + 2 S-Adenosyl-L-methionine + 2 Reduced [2Fe-2S] ferredoxin + 8 H+ <=> Enzyme N6-(dihydrolipoyl)lysine + [Fe-S] cluster scaffold protein + 2 Hydrogen sulfide + 4 Fe2+ + 2 L-Methionine + 2 5'-Deoxyadenosine + 2 Oxidized [2Fe-2S] ferredoxin (R12423, EC 2.8.1.8). Catalysed by lipoyl synthase: lipA (DBX24_09270).
3) From the substrate of step 1: Octanoyl-[acp] <=> [Glycine cleavage system H]-N6-octanoyl-L-lysine. Octanoyl-[acp] + Glycine cleavage system H <=> [Glycine cleavage system H]-N6-octanoyl-L-lysine + Acyl-carrier protein (R12428, EC 2.3.1.181). Catalysed by lipoyl(octanoyl) transferase: lipB.
4) [Glycine cleavage system H]-N6-octanoyl-L-lysine <=> Dihydrolipoylprotein. [Glycine cleavage system H]-N6-octanoyl-L-lysine + [Fe-S] cluster scaffold protein carrying a [4Fe-4S]2+ cluster + 2 S-Adenosyl-L-methionine + 2 Reduced [2Fe-2S] ferredoxin + 8 H+ <=> Dihydrolipoylprotein + [Fe-S] cluster scaffold protein + 2 Hydrogen sulfide + 4 Fe2+ + 2 L-Methionine + 2 5'-Deoxyadenosine + 2 Oxidized [2Fe-2S] ferredoxin (R12424, EC 2.8.1.8). Catalysed by lipoyl synthase: lipA.

## Reaction sequence 18
1) UDP-N-acetyl-alpha-D-glucosamine <=> UDP-N-acetyl-2-amino-2-deoxy-D-glucuronate. UDP-N-acetyl-alpha-D-glucosamine + 2 NAD+ + H2O <=> UDP-N-acetyl-2-amino-2-deoxy-D-glucuronate + 2 NADH + 2 H+ (R00421, EC 1.1.1.136). Catalysed by UDP-N-acetyl-D-glucosamine/UDP-N-acetyl-D-galactosamine dehydrogenase: DBX24_08135.
2) UDP-N-acetyl-2-amino-2-deoxy-D-glucuronate <=> UDP-N-acetyl-D-galactosaminuronic acid (R08706, EC 5.1.3.45). Catalysed by UDP-N-acetylglucosamine/UDP-N-acetyl-alpha-D-glucosaminouronate 4-epimerase: DBX24_08130.
3) From the substrate of step 1: UDP-N-acetyl-alpha-D-glucosamine <=> UDP-N-acetyl-D-galactosamine (R00418, EC 5.1.3.7). Catalysed by UDP-N-acetylglucosamine/UDP-N-acetyl-alpha-D-glucosaminouronate 4-epimerase: DBX24_08130.
4) UDP-N-acetyl-D-galactosamine <=> UDP-N-acetyl-D-galactosaminuronic acid. UDP-N-acetyl-D-galactosamine + 2 NAD+ + H2O <=> UDP-N-acetyl-D-galactosaminuronic acid + 2 NADH + 2 H+ (R06894, EC 1.1.1.-). Catalysed by UDP-N-acetyl-D-glucosamine/UDP-N-acetyl-D-galactosamine dehydrogenase: DBX24_08135.

## Reaction sequence 19
1) Dimethylallyl diphosphate + Isopentenyl diphosphate <=> Geranyl diphosphate. Dimethylallyl diphosphate + Isopentenyl diphosphate <=> Diphosphate + Geranyl diphosphate (R01658, EC 2.5.1.1). Catalysed by geranylgeranyl diphosphate synthase, type II: DBX24_06000.
2) Geranyl diphosphate + Isopentenyl diphosphate <=> trans,trans-Farnesyl diphosphate. Geranyl diphosphate + Isopentenyl diphosphate <=> Diphosphate + trans,trans-Farnesyl diphosphate (R02003, EC 2.5.1.10). Catalysed by geranylgeranyl diphosphate synthase, type II: DBX24_06000.
3) trans,trans-Farnesyl diphosphate + Isopentenyl diphosphate <=> Geranylgeranyl diphosphate. trans,trans-Farnesyl diphosphate + Isopentenyl diphosphate <=> Diphosphate + Geranylgeranyl diphosphate (R02061, EC 2.5.1.29). Catalysed by geranylgeranyl diphosphate synthase, type II: DBX24_06000.

## Reaction sequence 20
1) Phosphatidate <=> CDP-diacylglycerol. CTP + Phosphatidate <=> Diphosphate + CDP-diacylglycerol (R01799, EC 2.7.7.41). Catalysed by phosphatidate cytidylyltransferase: DBX24_04205.
2) CDP-diacylglycerol <=> Phosphatidylserine. CDP-diacylglycerol + L-Serine <=> CMP + Phosphatidylserine (R01800, EC 2.7.8.8). Catalysed by CDP-diacylglycerol---serine O-phosphatidyltransferase: DBX24_04840.
3) Phosphatidylserine <=> Phosphatidylethanolamine. Phosphatidylserine <=> Phosphatidylethanolamine + CO2 (R02055, EC 4.1.1.65). Catalysed by phosphatidylserine decarboxylase: DBX24_04210.

## Reaction sequence 21
1) D-Fructose 6-phosphate <=> D-Mannose 6-phosphate. D-Mannose 6-phosphate <=> D-Fructose 6-phosphate (R00772, EC 5.3.1.8). Catalysed by mannose-6-phosphate isomerase: DBX24_07265.
2) D-Mannose 6-phosphate <=> D-Mannose 1-phosphate (R01818, EC 5.4.2.8). Catalysed by phosphomannomutase: glmM (DBX24_03725).
3) D-Mannose 1-phosphate <=> GDP-mannose. GTP + D-Mannose 1-phosphate <=> Diphosphate + GDP-mannose (R00885, EC 2.7.7.13). Catalysed by mannose-1-phosphate guanylyltransferase: DBX24_01975.

## Reaction sequence 22
1) L-Serine <=> O-Acetyl-L-serine. L-Serine + Acetyl-CoA <=> O-Acetyl-L-serine + CoA (R00586, EC 2.3.1.30). Catalysed by serine O-acetyltransferase: DBX24_05940, DBX24_06780.
2) O-Acetyl-L-serine + Hydrogen sulfide <=> L-Cysteine. O-Acetyl-L-serine + Hydrogen sulfide <=> L-Cysteine + Acetate (R00897, EC 2.5.1.47). Catalysed by cysteine synthase: cysK (DBX24_05945).

## Reaction sequence 23
1) Acetyl-CoA <=> Acetyl phosphate. Acetyl-CoA + Orthophosphate <=> CoA + Acetyl phosphate (R00230, EC 2.3.1.8). Catalysed by phosphate acetyltransferase: DBX24_04220.
2) Acetyl phosphate <=> Acetate. ATP + Acetate <=> ADP + Acetyl phosphate (R00315, EC 2.7.2.1). Catalysed by acetate kinase: DBX24_04225.

## Reaction sequence 24
1) L-Proline <=> (S)-1-Pyrroline-5-carboxylate. L-Proline + Quinone <=> (S)-1-Pyrroline-5-carboxylate + Hydroquinone (R01253, EC 1.5.5.2). Catalysed by proline dehydrogenase: DBX24_08050.
2) (S)-1-Pyrroline-5-carboxylate <=> L-Glutamate 5-semialdehyde. L-Glutamate 5-semialdehyde <=> (S)-1-Pyrroline-5-carboxylate + H2O (R03314). Non-enzymatic.
3) L-Glutamate 5-semialdehyde <=> L-Glutamate. L-Glutamate 5-semialdehyde + NADP+ + H2O <=> L-Glutamate + NADPH + H+ (R13148, EC 1.2.1.88). Catalysed by 1-pyrroline-5-carboxylate dehydrogenase: pruA (DBX24_09200).

## Reaction sequence 25
1) UDP-glucose <=> UDP-glucuronate. UDP-glucose + H2O + 2 NAD+ <=> UDP-glucuronate + 2 NADH + 2 H+ (R00286, EC 1.1.1.22). Catalysed by UDPglucose 6-dehydrogenase: DBX24_07380.
2) UDP-glucuronate <=> UDP-D-galacturonate (R01385, EC 5.1.3.6). Catalysed by UDP-glucuronate 4-epimerase: DBX24_06275.

## Reaction sequence 26
1) L-Glutamate <=> L-Glutamyl-tRNA(Glu). tRNA(Glu) + L-Glutamate + ATP <=> L-Glutamyl-tRNA(Glu) + Diphosphate + AMP (R05578, EC 6.1.1.24). Catalysed by nondiscriminating glutamyl-tRNA synthetase: DBX24_02900.
2) L-Glutamyl-tRNA(Glu) <=> (S)-4-Amino-5-oxopentanoate. L-Glutamyl-tRNA(Glu) + NADPH + H+ <=> (S)-4-Amino-5-oxopentanoate + tRNA(Glu) + NADP+ (R04109, EC 1.2.1.70). Catalysed by glutamyl-tRNA reductase: hemA (DBX24_05020).
3) (S)-4-Amino-5-oxopentanoate <=> 5-Aminolevulinate. 5-Aminolevulinate <=> (S)-4-Amino-5-oxopentanoate (R02272, EC 5.4.3.8). Catalysed by glutamate-1-semialdehyde 2,1-aminomutase: hemL (DBX24_03890).
4) 5-Aminolevulinate <=> Porphobilinogen. 2 5-Aminolevulinate <=> Porphobilinogen + 2 H2O (R00036, EC 4.2.1.24). Catalysed by porphobilinogen synthase: hemB (DBX24_01800).
5) Porphobilinogen <=> Hydroxymethylbilane. 4 Porphobilinogen + H2O <=> Hydroxymethylbilane + 4 Ammonia (R00084, EC 2.5.1.61). Catalysed by hydroxymethylbilane synthase: hemC (DBX24_05025).
6) Hydroxymethylbilane <=> Uroporphyrinogen III. Hydroxymethylbilane <=> Uroporphyrinogen III + H2O (R03165, EC 4.2.1.75). Catalysed by uroporphyrinogen-III synthase: DBX24_05030, DBX24_05115.
7) Uroporphyrinogen III <=> Coproporphyrinogen III. Uroporphyrinogen III <=> Coproporphyrinogen III + 4 CO2 (R03197, EC 4.1.1.37). Catalysed by uroporphyrinogen decarboxylase: hemE (DBX24_05035).
8) Coproporphyrinogen III <=> Protoporphyrinogen IX. Coproporphyrinogen III + 2 S-Adenosyl-L-methionine <=> Protoporphyrinogen IX + 2 CO2 + 2 L-Methionine + 2 5'-Deoxyadenosine (R06895, EC 1.3.98.3). Catalysed by oxygen-independent coproporphyrinogen III oxidase: hemN (DBX24_00675).
9) Protoporphyrinogen IX <=> Protoporphyrin. Protoporphyrinogen IX + 3 Acceptor <=> Protoporphyrin + 3 Reduced acceptor (R12605, EC 1.3.99.-). Catalysed by protoporphyrinogen IX oxidase: DBX24_00040.
10) Protoporphyrin <=> Heme. Protoporphyrin + Fe2+ <=> Heme + 2 H+ (R00310, EC 4.98.1.1). Catalysed by protoporphyrin/coproporphyrin ferrochelatase: DBX24_04970.

## Reaction sequence 27 (genes listed for only part of it)
1) GTP <=> 2,5-Diamino-6-(5-phospho-D-ribosylamino)pyrimidin-4(3H)-one. GTP + 4 H2O <=> Formate + 2,5-Diamino-6-(5-phospho-D-ribosylamino)pyrimidin-4(3H)-one + 2 Orthophosphate (R00425, EC 3.5.4.25). Catalysed by GTP cyclohydrolase II: ribA (DBX24_02215); 3,4-dihydroxy 2-butanone 4-phosphate synthase / GTP cyclohydrolase II: ribB (DBX24_02910).
2) 2,5-Diamino-6-(5-phospho-D-ribosylamino)pyrimidin-4(3H)-one <=> 5-Amino-6-(5'-phosphoribosylamino)uracil. 2,5-Diamino-6-(5-phospho-D-ribosylamino)pyrimidin-4(3H)-one + H2O <=> 5-Amino-6-(5'-phosphoribosylamino)uracil + Ammonia (R03459, EC 3.5.4.26). Catalysed by diaminohydroxyphosphoribosylaminopyrimidine deaminase / 5-amino-6-(5-phosphoribosylamino)uracil reductase: ribD (DBX24_00125).
3) 5-Amino-6-(5'-phosphoribosylamino)uracil <=> 5-Amino-6-(5'-phospho-D-ribitylamino)uracil. 5-Amino-6-(5'-phospho-D-ribitylamino)uracil + NADP+ <=> 5-Amino-6-(5'-phosphoribosylamino)uracil + NADPH + H+ (R03458, EC 1.1.1.193). Catalysed by diaminohydroxyphosphoribosylaminopyrimidine deaminase / 5-amino-6-(5-phosphoribosylamino)uracil reductase: ribD.
4) 5-Amino-6-(5'-phospho-D-ribitylamino)uracil <=> 5-Amino-6-(1-D-ribitylamino)uracil. Reaction R07280. No gene is listed for this step.
5) New starting compound: D-Ribulose 5-phosphate <=> L-3,4-Dihydroxybutan-2-one 4-phosphate. D-Ribulose 5-phosphate <=> L-3,4-Dihydroxybutan-2-one 4-phosphate + Formate (R07281, EC 4.1.99.12). Catalysed by 3,4-dihydroxy 2-butanone 4-phosphate synthase / GTP cyclohydrolase II: ribB.
6) 5-Amino-6-(1-D-ribitylamino)uracil + L-3,4-Dihydroxybutan-2-one 4-phosphate <=> 6,7-Dimethyl-8-(D-ribityl)lumazine. 5-Amino-6-(1-D-ribitylamino)uracil + L-3,4-Dihydroxybutan-2-one 4-phosphate <=> 6,7-Dimethyl-8-(D-ribityl)lumazine + 2 H2O + Orthophosphate (R04457, EC 2.5.1.78). Catalysed by 6,7-dimethyl-8-ribityllumazine synthase: DBX24_02840.
7) 6,7-Dimethyl-8-(D-ribityl)lumazine <=> Riboflavin. 2 6,7-Dimethyl-8-(D-ribityl)lumazine <=> Riboflavin + 5-Amino-6-(1-D-ribitylamino)uracil (R00066, EC 2.5.1.9). Catalysed by riboflavin synthase: DBX24_07825.
8) Riboflavin <=> FMN. ATP + Riboflavin <=> ADP + FMN (R00549, EC 2.7.1.26). Catalysed by riboflavin kinase / FMN adenylyltransferase: DBX24_01425.
9) FMN <=> FAD. ATP + FMN <=> Diphosphate + FAD (R00161, EC 2.7.7.2). Catalysed by riboflavin kinase / FMN adenylyltransferase: DBX24_01425.

## Reaction sequence 28 (genes listed for only part of it)
1) UDP-N-acetyl-alpha-D-glucosamine <=> UDP-3-O-(3-hydroxytetradecanoyl)-N-acetylglucosamine. (3R)-3-Hydroxytetradecanoyl-[acyl-carrier protein] + UDP-N-acetyl-alpha-D-glucosamine <=> Acyl-carrier protein + UDP-3-O-(3-hydroxytetradecanoyl)-N-acetylglucosamine (R04567, EC 2.3.1.129). Catalysed by UDP-N-acetylglucosamine acyltransferase: lpxA (DBX24_07125).
2) UDP-3-O-(3-hydroxytetradecanoyl)-N-acetylglucosamine <=> UDP-3-O-(3-hydroxytetradecanoyl)-D-glucosamine. UDP-3-O-(3-hydroxytetradecanoyl)-N-acetylglucosamine + H2O <=> UDP-3-O-(3-hydroxytetradecanoyl)-D-glucosamine + Acetate (R04587, EC 3.5.1.108). Catalysed by UDP-3-O-[3-hydroxymyristoyl] N-acetylglucosamine deacetylase / 3-hydroxyacyl-[acyl-carrier-protein] dehydratase: DBX24_07130.
3) UDP-3-O-(3-hydroxytetradecanoyl)-D-glucosamine <=> UDP-2,3-bis(3-hydroxytetradecanoyl)glucosamine. UDP-3-O-(3-hydroxytetradecanoyl)-D-glucosamine + (3R)-3-Hydroxytetradecanoyl-[acyl-carrier protein] <=> UDP-2,3-bis(3-hydroxytetradecanoyl)glucosamine + Acyl-carrier protein (R04550, EC 2.3.1.191). Catalysed by UDP-3-O-[3-hydroxymyristoyl] glucosamine N-acyltransferase: DBX24_07115, lpxD (DBX24_07135).
4) UDP-2,3-bis(3-hydroxytetradecanoyl)glucosamine <=> Lipid X. UDP-2,3-bis(3-hydroxytetradecanoyl)glucosamine + H2O <=> UMP + Lipid X (R04549, EC 3.6.1.54). Catalysed by UDP-2,3-diacylglucosamine hydrolase: DBX24_02715.
5) UDP-2,3-bis(3-hydroxytetradecanoyl)glucosamine + Lipid X <=> Lipid A disaccharide. UDP-2,3-bis(3-hydroxytetradecanoyl)glucosamine + Lipid X <=> UDP + Lipid A disaccharide (R04606, EC 2.4.1.182). Catalysed by lipid-A-disaccharide synthase: lpxB (DBX24_06390).
6) Lipid A disaccharide <=> 2,3,2'3'-Tetrakis(3-hydroxytetradecanoyl)-D-glucosaminyl-1,6-beta-D-glucosamine 1,4'-bisphosphate. ATP + Lipid A disaccharide <=> ADP + 2,3,2'3'-Tetrakis(3-hydroxytetradecanoyl)-D-glucosaminyl-1,6-beta-D-glucosamine 1,4'-bisphosphate (R04657, EC 2.7.1.130). Catalysed by tetraacyldisaccharide 4'-kinase: lpxK (DBX24_09035).
7) 2,3,2'3'-Tetrakis(3-hydroxytetradecanoyl)-D-glucosaminyl-1,6-beta-D-glucosamine 1,4'-bisphosphate <=> 3-Deoxy-D-manno-octulosonyl-lipid IV(A). 2,3,2'3'-Tetrakis(3-hydroxytetradecanoyl)-D-glucosaminyl-1,6-beta-D-glucosamine 1,4'-bisphosphate + CMP-3-deoxy-D-manno-octulosonate <=> 3-Deoxy-D-manno-octulosonyl-lipid IV(A) + CMP (R04658, EC 2.4.99.12). Catalysed by 3-deoxy-D-manno-octulosonic-acid transferase: DBX24_03050.
8) 3-Deoxy-D-manno-octulosonyl-lipid IV(A) <=> KDO2-lipid IVA. 3-Deoxy-D-manno-octulosonyl-lipid IV(A) + CMP-3-deoxy-D-manno-octulosonate <=> KDO2-lipid IVA + CMP (R05074, EC 2.4.99.13). Catalysed by 3-deoxy-D-manno-octulosonic-acid transferase: DBX24_03050.
9) KDO2-lipid IVA <=> Lauroyl-KDO2-lipid IV(A). Reaction R05146. No gene is listed for this step.
10) Lauroyl-KDO2-lipid IV(A) <=> KDO2-lipid A. Reaction R05075. No gene is listed for this step.

## Reaction sequence 29 (genes listed for only part of it)
1) Chorismate <=> Isochorismate (R01717, EC 5.4.4.2). Catalysed by isochorismate synthase: DBX24_08665.
2) Isochorismate <=> 2-Succinyl-5-enolpyruvyl-6-hydroxy-3-cyclohexene-1-carboxylate. Isochorismate + 2-Oxoglutarate <=> 2-Succinyl-5-enolpyruvyl-6-hydroxy-3-cyclohexene-1-carboxylate + CO2 (R08165, EC 2.2.1.9). Catalysed by 2-succinyl-5-enolpyruvyl-6-hydroxy-3-cyclohexene-1-carboxylate synthase: menD (DBX24_06345).
3) 2-Succinyl-5-enolpyruvyl-6-hydroxy-3-cyclohexene-1-carboxylate <=> (1R,6R)-6-Hydroxy-2-succinylcyclohexa-2,4-diene-1-carboxylate. Reaction R08166. No gene is listed for this step.
4) (1R,6R)-6-Hydroxy-2-succinylcyclohexa-2,4-diene-1-carboxylate <=> 2-Succinylbenzoate. 2-Succinylbenzoate + H2O <=> (1R,6R)-6-Hydroxy-2-succinylcyclohexa-2,4-diene-1-carboxylate (R04031, EC 4.2.1.113). Catalysed by o-succinylbenzoate synthase: DBX24_06065.
5) 2-Succinylbenzoate <=> 2-Succinylbenzoyl-CoA. ATP + 2-Succinylbenzoate + CoA <=> AMP + Diphosphate + 2-Succinylbenzoyl-CoA (R04030, EC 6.2.1.26). Catalysed by o-succinylbenzoate---CoA ligase: DBX24_05925.
6) 2-Succinylbenzoyl-CoA <=> 1,4-Dihydroxy-2-naphthoyl-CoA. 2-Succinylbenzoyl-CoA <=> 1,4-Dihydroxy-2-naphthoyl-CoA + H2O (R07263, EC 4.1.3.36). Catalysed by naphthoate synthase: DBX24_07485.
7) 1,4-Dihydroxy-2-naphthoyl-CoA <=> 1,4-Dihydroxy-2-naphthoate. 1,4-Dihydroxy-2-naphthoyl-CoA + H2O <=> 1,4-Dihydroxy-2-naphthoate + CoA (R07262, EC 3.1.2.28). Catalysed by 1,4-dihydroxy-2-naphthoyl-CoA hydrolase: DBX24_08660.
8) 1,4-Dihydroxy-2-naphthoate + all-trans-Polyprenyl diphosphate <=> Demethylmenaquinol. all-trans-Polyprenyl diphosphate + 1,4-Dihydroxy-2-naphthoate <=> Demethylmenaquinol + Diphosphate + CO2 (R10757, EC 2.5.1.74). Catalysed by 1,4-dihydroxy-2-naphthoate polyprenyltransferase: menA (DBX24_07035).
9) Demethylmenaquinol <=> Menaquinol. Demethylmenaquinol + S-Adenosyl-L-methionine <=> Menaquinol + S-Adenosyl-L-homocysteine (R09736, EC 2.1.1.163). Catalysed by demethylmenaquinone methyltransferase / 2-methoxy-6-polyprenyl-1,4-benzoquinol methylase: ubiE (DBX24_08610).

## Reaction sequence 30 (genes listed for only part of it)
1) L-Aspartate <=> 4-Phospho-L-aspartate. ATP + L-Aspartate <=> ADP + 4-Phospho-L-aspartate (R00480, EC 2.7.2.4). Catalysed by aspartate kinase: DBX24_06090.
2) 4-Phospho-L-aspartate <=> L-Aspartate 4-semialdehyde. L-Aspartate 4-semialdehyde + Orthophosphate + NADP+ <=> 4-Phospho-L-aspartate + NADPH + H+ (R02291, EC 1.2.1.11). Catalysed by aspartate-semialdehyde dehydrogenase: DBX24_04510.
3) L-Aspartate 4-semialdehyde <=> (2S,4S)-4-Hydroxy-2,3,4,5-tetrahydrodipicolinate. L-Aspartate 4-semialdehyde + Pyruvate <=> (2S,4S)-4-Hydroxy-2,3,4,5-tetrahydrodipicolinate + H2O (R10147, EC 4.3.3.7). Catalysed by 4-hydroxy-tetrahydrodipicolinate synthase: DBX24_08670.
4) (2S,4S)-4-Hydroxy-2,3,4,5-tetrahydrodipicolinate <=> 2,3,4,5-Tetrahydrodipicolinate. 2,3,4,5-Tetrahydrodipicolinate + NAD+ + H2O <=> (2S,4S)-4-Hydroxy-2,3,4,5-tetrahydrodipicolinate + NADH + H+ (R04198, EC 1.17.1.8). Catalysed by 4-hydroxy-tetrahydrodipicolinate reductase: dapB (DBX24_09005). Alternatively: 2,3,4,5-Tetrahydrodipicolinate + NADP+ + H2O <=> (2S,4S)-4-Hydroxy-2,3,4,5-tetrahydrodipicolinate + NADPH + H+ (R04199, EC 1.17.1.8). Catalysed by 4-hydroxy-tetrahydrodipicolinate reductase: dapB.
5) 2,3,4,5-Tetrahydrodipicolinate <=> N-Succinyl-2-L-amino-6-oxoheptanedioate. Succinyl-CoA + 2,3,4,5-Tetrahydrodipicolinate + H2O <=> CoA + N-Succinyl-2-L-amino-6-oxoheptanedioate (R04365, EC 2.3.1.117). Catalysed by 2,3,4,5-tetrahydropyridine-2,6-dicarboxylate N-succinyltransferase: DBX24_07720.
6) N-Succinyl-2-L-amino-6-oxoheptanedioate <=> N-Succinyl-LL-2,6-diaminoheptanedioate. N-Succinyl-LL-2,6-diaminoheptanedioate + 2-Oxoglutarate <=> N-Succinyl-2-L-amino-6-oxoheptanedioate + L-Glutamate (R04475, EC 2.6.1.17). Catalysed by acetylornithine/N-succinyldiaminopimelate aminotransferase: DBX24_03515.
7) N-Succinyl-LL-2,6-diaminoheptanedioate <=> LL-2,6-Diaminoheptanedioate. Reaction R02734. No gene is listed for this step.
8) LL-2,6-Diaminoheptanedioate <=> meso-2,6-Diaminoheptanedioate (R02735, EC 5.1.1.7). Catalysed by diaminopimelate epimerase: DBX24_06895.
9) meso-2,6-Diaminoheptanedioate <=> L-Lysine. Reaction R00451. No gene is listed for this step.

## Reaction sequence 31 (genes listed for only part of it)
1) Malonyl-[acyl-carrier protein] <=> Malonyl-[acp] methyl ester. Reaction R09543. No gene is listed for this step.
2) Malonyl-[acp] methyl ester <=> 3-Ketoglutaryl-[acp] methyl ester. Malonyl-[acp] methyl ester + Malonyl-[acyl-carrier protein] <=> 3-Ketoglutaryl-[acp] methyl ester + CO2 + Acyl-carrier protein (R10115, EC 2.3.1.179). Catalysed by 3-oxoacyl-[acyl-carrier-protein] synthase II: fabF.
3) 3-Ketoglutaryl-[acp] methyl ester <=> 3-Hydroxyglutaryl-[acp] methyl ester. 3-Ketoglutaryl-[acp] methyl ester + NADPH + H+ <=> 3-Hydroxyglutaryl-[acp] methyl ester + NADP+ (R10116, EC 1.1.1.100). Catalysed by 3-oxoacyl-[acyl-carrier protein] reductase: fabG.
4) 3-Hydroxyglutaryl-[acp] methyl ester <=> Enoylglutaryl-[acp] methyl ester. Reaction R10117. No gene is listed for this step.
5) Enoylglutaryl-[acp] methyl ester <=> Glutaryl-[acp] methyl ester. Enoylglutaryl-[acp] methyl ester + NADPH + H+ <=> Glutaryl-[acp] methyl ester + NADP+ (R10118, EC 1.3.1.10). Catalysed by enoyl-[acyl-carrier protein] reductase I: DBX24_00690.
6) Glutaryl-[acp] methyl ester <=> 3-Ketopimeloyl-[acp] methyl ester. Glutaryl-[acp] methyl ester + Malonyl-[acyl-carrier protein] <=> 3-Ketopimeloyl-[acp] methyl ester + CO2 + Acyl-carrier protein (R10119, EC 2.3.1.179). Catalysed by 3-oxoacyl-[acyl-carrier-protein] synthase II: fabF.
7) 3-Ketopimeloyl-[acp] methyl ester <=> 3-Hydroxypimeloyl-[acp] methyl ester. 3-Ketopimeloyl-[acp] methyl ester + NADPH + H+ <=> 3-Hydroxypimeloyl-[acp] methyl ester + NADP+ (R10120, EC 1.1.1.100). Catalysed by 3-oxoacyl-[acyl-carrier protein] reductase: fabG.
8) 3-Hydroxypimeloyl-[acp] methyl ester <=> Enoylpimeloyl-[acp] methyl ester. Reaction R10121. No gene is listed for this step.
9) Enoylpimeloyl-[acp] methyl ester <=> Pimeloyl-[acyl-carrier protein] methyl ester. Enoylpimeloyl-[acp] methyl ester + NADPH + H+ <=> Pimeloyl-[acyl-carrier protein] methyl ester + NADP+ (R10122, EC 1.3.1.10). Catalysed by enoyl-[acyl-carrier protein] reductase I: DBX24_00690.
10) Pimeloyl-[acyl-carrier protein] methyl ester <=> Pimeloyl-[acyl-carrier protein]. Reaction R09725. No gene is listed for this step.

## Reaction sequence 32 (genes listed for only part of it)
1) GTP <=> Formamidopyrimidine nucleoside triphosphate. Reaction R00428 (folE), as in step 1 of reaction sequence 2.
2) Formamidopyrimidine nucleoside triphosphate <=> 2,5-Diaminopyrimidine nucleoside triphosphate. Reaction R05046 (folE), as in step 2 of reaction sequence 2.
3) 2,5-Diaminopyrimidine nucleoside triphosphate <=> 2,5-Diamino-6-(5'-triphosphoryl-3',4'-trihydroxy-2'-oxopentyl)-amino-4-oxopyrimidine. Reaction R05048 (folE), as in step 3 of reaction sequence 2.
4) 2,5-Diamino-6-(5'-triphosphoryl-3',4'-trihydroxy-2'-oxopentyl)-amino-4-oxopyrimidine <=> 7,8-Dihydroneopterin 3'-triphosphate. Reaction R04639 (folE), as in step 4 of reaction sequence 2.
5) 7,8-Dihydroneopterin 3'-triphosphate <=> 6-Carboxy-5,6,7,8-tetrahydropterin. 7,8-Dihydroneopterin 3'-triphosphate + H2O <=> 6-Carboxy-5,6,7,8-tetrahydropterin + Acetaldehyde + Triphosphate (R09959, EC 4.1.2.50). Catalysed by 6-pyruvoyltetrahydropterin/6-carboxytetrahydropterin synthase: DBX24_02720.
6) 6-Carboxy-5,6,7,8-tetrahydropterin <=> 7-Carboxy-7-carbaguanine. 6-Carboxy-5,6,7,8-tetrahydropterin <=> 7-Carboxy-7-carbaguanine + Ammonia (R10002, EC 4.3.99.3). Catalysed by 7-carboxy-7-deazaguanine synthase: DBX24_05095.
7) 7-Carboxy-7-carbaguanine <=> 7-Cyano-7-carbaguanine. Reaction R09978. No gene is listed for this step.
8) 7-Cyano-7-carbaguanine <=> 7-Aminomethyl-7-carbaguanine. Reaction R07605. No gene is listed for this step.

## Reaction sequence 33 (genes listed for only part of it)
1) Phosphoenolpyruvate + D-Erythrose 4-phosphate <=> 2-Dehydro-3-deoxy-D-arabino-heptonate 7-phosphate. Reaction R01826. No gene is listed for this step.
2) 2-Dehydro-3-deoxy-D-arabino-heptonate 7-phosphate <=> 3-Dehydroquinate. 2-Dehydro-3-deoxy-D-arabino-heptonate 7-phosphate <=> 3-Dehydroquinate + Orthophosphate (R03083, EC 4.2.3.4). Catalysed by 3-dehydroquinate synthase: aroB (DBX24_09040).
3) 3-Dehydroquinate <=> 3-Dehydroshikimate. 3-Dehydroquinate <=> 3-Dehydroshikimate + H2O (R03084, EC 4.2.1.10). Catalysed by 3-dehydroquinate dehydratase II: DBX24_03400.
4) 3-Dehydroshikimate <=> Shikimate. Reaction R02413. No gene is listed for this step.
5) Shikimate <=> Shikimate 3-phosphate. ATP + Shikimate <=> ADP + Shikimate 3-phosphate (R02412, EC 2.7.1.71). Catalysed by shikimate kinase: DBX24_06810.
6) Shikimate 3-phosphate <=> 5-O-(1-Carboxyvinyl)-3-phosphoshikimate. Phosphoenolpyruvate + Shikimate 3-phosphate <=> Orthophosphate + 5-O-(1-Carboxyvinyl)-3-phosphoshikimate (R03460, EC 2.5.1.19). Catalysed by 3-phosphoshikimate 1-carboxyvinyltransferase: DBX24_05250.
7) 5-O-(1-Carboxyvinyl)-3-phosphoshikimate <=> Chorismate. 5-O-(1-Carboxyvinyl)-3-phosphoshikimate <=> Chorismate + Orthophosphate (R01714, EC 4.2.3.5). Catalysed by chorismate synthase: aroC (DBX24_05490).

## Reaction sequence 34 (genes listed for only part of it)
1) Acetyl-CoA <=> Acetoacetyl-CoA. 2 Acetyl-CoA <=> CoA + Acetoacetyl-CoA (R00238, EC 2.3.1.9). Catalysed by acetyl-CoA C-acetyltransferase: DBX24_07145.
2) Acetoacetyl-CoA + Acetyl-CoA <=> (S)-3-Hydroxy-3-methylglutaryl-CoA. (S)-3-Hydroxy-3-methylglutaryl-CoA + CoA <=> Acetyl-CoA + H2O + Acetoacetyl-CoA (R01978, EC 2.3.3.10). Catalysed by hydroxymethylglutaryl-CoA synthase: DBX24_06875.
3) (S)-3-Hydroxy-3-methylglutaryl-CoA <=> (R)-Mevalonate. Reaction R02082. No gene is listed for this step.
4) (R)-Mevalonate <=> (R)-5-Phosphomevalonate. ATP + (R)-Mevalonate <=> ADP + (R)-5-Phosphomevalonate (R02245, EC 2.7.1.36). Catalysed by mevalonate kinase: DBX24_07190.
5) (R)-5-Phosphomevalonate <=> (R)-5-Diphosphomevalonate. Reaction R03245. No gene is listed for this step.
6) (R)-5-Diphosphomevalonate <=> Isopentenyl diphosphate. ATP + (R)-5-Diphosphomevalonate <=> ADP + Orthophosphate + Isopentenyl diphosphate + CO2 (R01121, EC 4.1.1.33). Catalysed by diphosphomevalonate decarboxylase: DBX24_01535.
7) Isopentenyl diphosphate <=> Dimethylallyl diphosphate (R01123, EC 5.3.3.2). Catalysed by isopentenyl-diphosphate Delta-isomerase: DBX24_02080.

## Reaction sequence 35 (genes listed for only part of it)
1) L-Valine <=> 3-Methyl-2-oxobutanoic acid. L-Valine + 2-Oxoglutarate <=> 3-Methyl-2-oxobutanoic acid + L-Glutamate (R01214, EC 2.6.1.42). Catalysed by branched-chain amino acid aminotransferase: DBX24_07945.
2) 3-Methyl-2-oxobutanoic acid <=> 2-Dehydropantoate. 5,10-Methylenetetrahydrofolate + 3-Methyl-2-oxobutanoic acid + H2O <=> Tetrahydrofolate + 2-Dehydropantoate (R01226, EC 2.1.2.11). Catalysed by 3-methyl-2-oxobutanoate hydroxymethyltransferase: panB (DBX24_03950).
3) 2-Dehydropantoate <=> (R)-Pantoate. Reaction R02472. No gene is listed for this step.
4) New starting compound: L-Aspartate <=> beta-Alanine. L-Aspartate <=> beta-Alanine + CO2 (R00489, EC 4.1.1.11). Catalysed by aspartate 1-decarboxylase: DBX24_00215.
5) (R)-Pantoate + beta-Alanine <=> Pantothenate. ATP + (R)-Pantoate + beta-Alanine <=> AMP + Diphosphate + Pantothenate (R02473, EC 6.3.2.1). Catalysed by pantoate--beta-alanine ligase: DBX24_01045.

## Reaction sequence 36 (genes listed for only part of it)
1) Nitrate <=> Nitrite. Reaction R00798. No gene is listed for this step.
2) Nitrite <=> Nitric oxide. Nitric oxide + H2O + Ferricytochrome c <=> Nitrite + Ferrocytochrome c + H+ (R00783, EC 1.7.2.1). Catalysed by nitrite reductase (NO-forming): nirK (DBX24_00740). Alternatively: Nitric oxide + H2O + Oxidized azurin <=> Nitrite + Reduced azurin + H+ (R00785, EC 1.7.2.1). Catalysed by nitrite reductase (NO-forming): nirK.
3) Nitric oxide <=> Nitrous oxide. 2 Nitric oxide + 2 Ferrocytochrome c + 2 H+ <=> Nitrous oxide + 2 Ferricytochrome c + H2O (R00294, EC 1.7.2.5). Catalysed by nitric oxide reductase subunit B: DBX24_01845.
4) Nitrous oxide <=> Nitrogen. Nitrogen + 2 Ferricytochrome c + H2O <=> Nitrous oxide + 2 Ferrocytochrome c + 2 H+ (R02804, EC 1.7.2.4). Catalysed by nitrous-oxide reductase: nosZ (DBX24_05465).

## Reaction sequence 37 (genes listed for only part of it)
1) UDP <=> dUDP. Reaction R02018 (DBX24_06545, DBX24_06560), as in step 7 of reaction sequence 6.
2) dUDP <=> dUTP. Reaction R02331 (DBX24_06430), as in step 8 of reaction sequence 6.
3) dUTP <=> dUMP. Reaction R02100. No gene is listed for this step.
4) dUMP <=> dTMP. dUMP + 5,10-Methylenetetrahydrofolate <=> Dihydrofolate + dTMP (R02101, EC 2.1.1.45). Catalysed by thymidylate synthase: DBX24_00365.
5) dTMP <=> dTDP. Reaction R02094. No gene is listed for this step.
6) dTDP <=> dTTP. ATP + dTDP <=> ADP + dTTP (R02093, EC 2.7.4.6). Catalysed by nucleoside-diphosphate kinase: DBX24_06430.

## Reaction sequence 38 (genes listed for only part of it)
1) D-Fructose 6-phosphate <=> D-Glucosamine 6-phosphate. L-Glutamine + D-Fructose 6-phosphate <=> L-Glutamate + D-Glucosamine 6-phosphate (R00768, EC 2.6.1.16). Catalysed by glutamine---fructose-6-phosphate transaminase (isomerizing): glmS (DBX24_01030).
2) D-Glucosamine 6-phosphate <=> alpha-D-Glucosamine 1-phosphate. Reaction R02060. No gene is listed for this step.
3) alpha-D-Glucosamine 1-phosphate <=> N-Acetyl-alpha-D-glucosamine 1-phosphate. Reaction R05332. No gene is listed for this step.
4) N-Acetyl-alpha-D-glucosamine 1-phosphate <=> UDP-N-acetyl-alpha-D-glucosamine. Reaction R00416. No gene is listed for this step.
5) UDP-N-acetyl-alpha-D-glucosamine <=> UDP-N-acetyl-3-(1-carboxyvinyl)-D-glucosamine. Phosphoenolpyruvate + UDP-N-acetyl-alpha-D-glucosamine <=> UDP-N-acetyl-3-(1-carboxyvinyl)-D-glucosamine + Orthophosphate (R00660, EC 2.5.1.7). Catalysed by UDP-N-acetylglucosamine 1-carboxyvinyltransferase: murA (DBX24_07375).
6) UDP-N-acetyl-3-(1-carboxyvinyl)-D-glucosamine <=> UDP-N-acetylmuramate. UDP-N-acetylmuramate + NAD+ <=> UDP-N-acetyl-3-(1-carboxyvinyl)-D-glucosamine + NADH + H+ (R03191, EC 1.3.1.98). Catalysed by UDP-N-acetylmuramate dehydrogenase: murB (DBX24_06605). Alternatively: UDP-N-acetylmuramate + NADP+ <=> UDP-N-acetyl-3-(1-carboxyvinyl)-D-glucosamine + NADPH + H+ (R03192, EC 1.3.1.98). Catalysed by UDP-N-acetylmuramate dehydrogenase: murB.

## Reaction sequence 39
1) L-Methionine <=> S-Adenosyl-L-methionine. Orthophosphate + Diphosphate + S-Adenosyl-L-methionine <=> ATP + L-Methionine + H2O (R00177, EC 2.5.1.6). Catalysed by S-adenosylmethionine synthetase: DBX24_05575.

Name of this pathway: Metabolic pathways - Bergeyella cardium
KEGG pathway bcad01100
